AGORA2 Escherichia coli E24377A: Lysine metabolism
Organism: Escherichia coli E24377A
21 reactions and 24 genes.

1. Lysine biosynthesis AAA pathway 2/AcetylCoA to Lysine (ACCOALYS2)
   N2-Acetyl-L-aminoadipyl-delta-phosphate + NADPH => N2-Acetyl-L-aminoadipate semialdehyde + NADP+ + phosphate  (cytosol)
   Genes: WP_001289165.1 or ECE24377A_RS21090 or WP_000799956.1
   MetaNetX MNXR22677

2. N2-(D-1-carboxylethyl)-L-lysine:NADP+ oxidoreductase (L-lysine-forming) (CELYSOR)
   H2O + Lysopine + NADP+ <=> H+ + L-lysine + NADPH + Pyruvate  (cytosol)
   Genes: WP_001295331.1 or ECE24377A_RS03605

3. Lysine 2,3-aminomutase (EC 5.4.3.2) (LYSAM)
   L-lysine <=> (3S)-3,6-Diaminohexanoate  (cytosol)
   Genes: ECE24377A_RS24950
   MetaNetX MNXR3345

4. lysine decarboxylase (LYSDC), EC 4.1.1.18
   H+ + L-lysine => 1,5-Diaminopentane + CO2  (cytosol)
   Genes: (WP_001295380.1 or WP_000978647.1) or ECE24377A_RS24870 or ECE24377A_RS02570
   MetaNetX MNXR3346

5. Cadaverine aminotranferase (DAPAT)
   1,5-Diaminopentane + 2-Oxoglutarate => L-glutamate + H2O + H+ + Piperideine  (cytosol)

6. 5-aminopentanoate:2-oxoglutarate aminotransferase (APTNAT), EC 2.6.1.48
   5-Aminopentanoate + 2-Oxoglutarate <=> L-glutamate + 5-Oxopentanoate  (cytosol)
   MetaNetX MNXR30727

7. succinyldiaminopimelate transaminase (SDPTA), EC 2.6.1.17
   2-Oxoglutarate + N-Succinyl-LL-2,6-diaminoheptanedioate <=> L-glutamate + N-Succinyl-2-L-amino-6-oxoheptanedioate  (cytosol)
   Genes: 331111.12.4076_8.peg
   MetaNetX MNXR32377

8. glutarate-semialdehyde:NAD+ oxidoreductase (OXPTNDH), EC 1.2.1.20
   H2O + NAD+ + 5-Oxopentanoate <=> Glutarate + 2 H+ + NADH  (cytosol)
   MetaNetX MNXR4009

9. glutaryl-CoA synthetase (GLCOAS), EC 6.2.1.6
   ATP + CoA + Glutarate => ADP + glutaryl-CoA(5-) + phosphate  (cytosol)

10. Piperideine dehydrogenase (PPRDNDH), EC 1.5.1
   2 H2O + NAD+ + Piperideine => 5-Aminopentanoate + H+ + NADH  (cytosol)

11. Lysine racemase (LYSR)
   L-lysine <=> D-lysine  (cytosol)
   Genes: ECE24377A_RS14790 or ECE24377A_RS23310

12. D-2,6-Diaminohexanoic acid 5,6-aminomutase (DAHAM)
   D-lysine <=> 2,5-Diaminohexanoate  (cytosol)
   Genes: WP_000045290.1

13. 4-hydroxy-tetrahydrodipicolinate synthase (4HTHDS)
   L-Aspartate 4-semialdehyde + Pyruvate <=> 4-hydroxy-tetrahydrodipicolinate + H2O + H+  (cytosol)
   Genes: 331111.12.3030.peg

14. 4-hydroxy-tetrahydrodipicolinate reductase (4HTHDR)
   4-hydroxy-tetrahydrodipicolinate + H+ + NADH <=> H2O + NAD+ + 2,3,4,5-Tetrahydrodipicolinate  (cytosol)
   Genes: 331111.12.359.peg

15. tetrahydrodipicolinate succinylase (THDPS), EC 2.3.1.117
   H2O + Succinyl-CoA + 2,3,4,5-Tetrahydrodipicolinate => CoA + N-Succinyl-2-L-amino-6-oxoheptanedioate  (cytosol)
   Genes: 331111.12.500.peg
   MetaNetX MNXR5036

16. N-acetyl-L,L-diaminopimelate deacetylase (DAPDA), EC 3.5.1.47
   H2O + N6-Acetyl-LL-2,6-diaminoheptanedioate <=> LL-2,6-Diaminoheptanedioate + Acetate  (cytosol)
   Genes: 331111.12.4555_17.peg
   MetaNetX MNXR6536

17. diaminopimelate epimerase (DAPE), EC 5.1.1.7
   LL-2,6-Diaminoheptanedioate <=> meso-2,6-Diaminoheptanedioate  (cytosol)
   Genes: ECE24377A_RS23125 or WP_001160654.1
   MetaNetX MNXR1432

18. diaminopimelate decarboxylase (DAPDC), EC 4.1.1.20
   meso-2,6-Diaminoheptanedioate + H+ => CO2 + L-lysine  (cytosol)
   Genes: 331111.12.2736_21.peg or 331111.12.4570_22.peg
   MetaNetX MNXR1430

19. HMR 6975 (HMR_6975), EC 2.1.1.43
   S-Adenosyl-L-methionine + Peptidyl-L-lysine => Protein N6-Methyl-L-Lysine + S-Adenosyl-L-homocysteine  (cytosol)
   Genes: ECE24377A_RS14270
   Rhea 51739; KEGG R03875

20. S-Adenosyl-L-Methionine:Cytochrome-C-L-Lysine N6-Methyltransferase (HMR_6976), EC 2.1.1.43
   Protein N6-Methyl-L-Lysine + S-Adenosyl-L-methionine => Protein N6,N6-dimethyl-L-lysine + S-Adenosyl-L-homocysteine  (cytosol)
   Genes: ECE24377A_RS14270
   Rhea 54199; KEGG R04866

21. succinyl-diaminopimelate desuccinylase (SDPDS), EC 3.5.1.18
   H2O + N-Succinyl-LL-2,6-diaminoheptanedioate => LL-2,6-Diaminoheptanedioate + Succinate  (cytosol)
   Genes: 331111.12.3020.peg
   MetaNetX MNXR4792

Genes: 331111.12.359.peg, 331111.12.3030.peg, WP_001289165.1, ECE24377A_RS21090, WP_000799956.1, WP_001295331.1, ECE24377A_RS03605, WP_000045290.1, 331111.12.4555_17.peg, 331111.12.2736_21.peg, 331111.12.4570_22.peg, ECE24377A_RS23125, WP_001160654.1, ECE24377A_RS14270, ECE24377A_RS24950, WP_001295380.1, WP_000978647.1, ECE24377A_RS24870, ECE24377A_RS02570, ECE24377A_RS14790, ECE24377A_RS23310, 331111.12.3020.peg, 331111.12.4076_8.peg, 331111.12.500.peg